# Valine Biosynthesis (SMP0402950, PW414272)

Organism: Prevotella copri
Category: Metabolite Pathway / Metabolic
Propagated by homology from SMP0000832

## Summary
The pathway of valine biosynthesis starts with pyruvic acid interacting with a hydrogen ion through a acetolactate synthase / acetohydroxybutanoate synthase or a acetohydroxybutanoate synthase / acetolactate synthase resulting in the release of carbon dioxide and (S)-2-acetolactate. The latter compound then interacts with a hydrogen ion through an NADPH driven acetohydroxy acid isomeroreductase resulting in the release of a NADP and an (R) 2,3-dihydroxy-3-methylvalerate. The latter compound is then dehydrated by a dihydroxy acid dehydratase resulting in the release of water and isovaleric acid. Isovaleric acid interacts with an L-glutamic acid through a Valine Transaminase resulting in a oxoglutaric acid and an L-valine. L-valine is then transported into the periplasmic space through a L-valine efflux transporter.